Arginine and proline metabolism in Phocaeicola vulgatus
Subsystem of 821.4637 (emmamglass/ProbioticsAndWomensHealth), a genome-scale metabolic model of Phocaeicola vulgatus. It holds 29 reactions and 29 genes.
The model file names no subsystems; reactions are grouped by the subsystem or pathway that their identifiers have in BiGG, VMH, KEGG or MetaCyc, so a group may be only a fragment of its pathway.
Gene identifiers with a prefix, such as bvu:BVU_3537, appear to be sequence matches in KEGG and can belong to other species.

1. carboxyspermidine carboxy-lyase (spermidine-forming) (rxn15949_c), EC 4.1.1.-, 4.1.1.96
   (2S)-2-amino-5-[(3-aminopropyl)amino]pentanoate + H+ -> Spermidine + CO2  (cytosol)
   Genes: bvu:BVU_3537

2. carboxynorspermidine carboxy-lyase (norspermidine-forming) (rxn15950_c), EC 4.1.1.-, 4.1.1.96
   (2S)-2-amino-4-[(3-aminopropyl)amino]butanoate + H+ -> Bis(3-aminopropyl)amine + CO2  (cytosol)
   Genes: bvu:BVU_3537

3. HPROa (rxn30397_c), EC 1.5.1.2
   trans-4-Hydroxy-L-proline + NAD <-> 3-Hydroxy-L-1-pyrroline-5-carboxylate + NADH + 2 H+  (cytosol)
   Genes: bvu:BVU_0589

4. L-hydroxyproline dehydrogenase (NADP) (rxn30398_c), EC 1.5.1.2
   NADP + trans-4-Hydroxy-L-proline <-> NADPH + 2 H+ + 3-Hydroxy-L-1-pyrroline-5-carboxylate  (cytosol)
   Genes: bvu:BVU_0589

5. Creatinine amidohydrolase (rxn01374_c), EC 3.5.2.10
   Creatinine + H2O <-> Creatine  (cytosol)
   Genes: bvu:BVU_0761

6. N-acetyl-L-citrulline amidohydrolase (rxn28377_c), EC 3.5.1.16
   N-Acetyl-L-citrulline + H2O <-> Citrulline + Acetate  (cytosol)
   Genes: sfu:Sfum_0989 or bvu:BVU_1483

7. 2-N-acetyl-L-ornithine amidohydrolase (rxn30596_c), EC 3.5.1.14, 3.5.1.16
   N-Acetylornithine + H2O <-> Acetate + Ornithine  (cytosol)
   Genes: sfu:Sfum_0989 or bvu:BVU_1483

8. L-Ornithine Ammonia-Lyase (Cyclizing; L-Proline-Forming) (rxn00471_c), EC 4.3.1.12
   Ornithine -> L-Proline + NH3  (cytosol)
   Genes: lib:E4T55_13080

9. 1-pyrroline-5-carboxylate reductase (rxn38909_c), EC 1.5.1.2
   L-Proline + NADP <-> 1-Pyrroline-5-carboxylate + NADPH + 2 H+  (cytosol)
   Genes: bvu:BVU_0589

10. 1-pyrroline-5-carboxylate reductase (rxn38910_c), EC 1.5.1.2
   NAD + L-Proline <-> NADH + 2 H+ + 1-Pyrroline-5-carboxylate  (cytosol)
   Genes: bvu:BVU_0589

11. L-Ornithine:2-oxo-acid aminotransferase (rxn33315_c), EC 2.6.1.13
   2-Oxoglutarate + Ornithine <-> L-Glutamate5-semialdehyde + L-Glutamate  (cytosol)
   Genes: bdo:EL88_04130

12. Amino-Acid N-Acetyltransferase (rxn33610_c), EC 2.3.1.1
   Acetyl-CoA + L-Glutamate -> N-Acetyl-L-glutamate + CoA + H+  (cytosol)
   Genes: cari:FNU76_12380 or stea:C0679_12940 or pbut:DTO10_22660

13. ACETYLGLUTKIN-RXN (rxn30332_c), EC 2.7.2.8
   ATP + N-Acetyl-L-glutamate <-> n-acetylglutamyl-phosphate + ADP  (cytosol)
   Genes: bvu:BVU_1338

14. N-Acetyl-G-Glutamyl-Phosphate Reductase, Irreversible, Mitochondrial (rxn30339_c), EC 1.2.1.38
   NADPH + H+ + n-acetylglutamyl-phosphate <-> NADP + Phosphate + 2-Acetamido-5-oxopentanoate  (cytosol)
   Genes: bdo:EL88_22315

15. 2-N-acetyl-L-ornithine:2-oxoglutarate 5-aminotransferase (rxn30089_c), EC 2.6.1.11
   2-Oxoglutarate + N-Acetylornithine <-> 2-Acetamido-5-oxopentanoate + L-Glutamate  (cytosol)
   Genes: bvu:BVU_0590

16. ATP-L-glutamate 5-phosphotransferase (rxn38123_c), EC 2.7.2.11
   ATP + L-Glutamate <-> L-Glutamyl 5-phosphate + ADP  (cytosol)
   Genes: bvu:BVU_0553

17. Glutamate-5-Semialdehyde Dehydrogenase, Glyoxysome (rxn34567_c), EC 1.2.1.41
   NADPH + H+ + L-Glutamyl 5-phosphate -> NADP + Phosphate + L-Glutamate5-semialdehyde  (cytosol)
   Genes: bvu:BVU_0552

18. L-Glutamate 5-semialdehyde:NAD+ oxidoreductase (rxn33820_c), EC 1.2.1.88, 1.5.1.12
   H2O + NAD + L-Glutamate5-semialdehyde <-> NADH + L-Glutamate + 2 H+  (cytosol)
   Genes: bvu:BVU_3604

19. L-erythro-4-Hydroxyglutamate:2-oxoglutarate aminotransferase (rxn32253_c), EC 2.6.1.1, 2.6.1.23
   (2S,4R)-2-amino-4-hydroxypentanedioate + 2-Oxoglutarate <-> (2R)-2-hydroxy-4-oxopentanedioate + L-Glutamate  (cytosol)
   Genes: bvu:BVU_0144 or bvu:BVU_3865 or metf:CFE53_03530

20. 4-Guanidinobutanamide amidohydrolase (rxn38142_c), EC 3.5.1.4
   4-Guanidinobutanamide + H2O -> 4-Guanidinobutanoate + NH3  (cytosol)
   Genes: lagg:B0E33_10030 or vei:Veis_0353

21. ARGININE-DEIMINASE-RXN (rxn33448_c), EC 3.5.3.6
   L-Arginine + H2O -> NH3 + Citrulline  (cytosol)
   Genes: pgt:PGTDC60_0506

22. Urea-1-carboxylate amidohydrolase (rxn00002_c), EC 3.5.1.54
   Allophanate + H2O + 3 H+ -> 2 CO2 + 2 NH3  (cytosol)
   Genes: ndp:E2C04_14660

23. Creatinine iminohydrolase (rxn02090_c), EC 3.5.4.1, 3.5.4.21
   H2O + H+ + Creatinine <-> N-Methylhydantoin + NH3  (cytosol)
   Genes: loki:Lokiarch_40350

24. ARGDC (rxn35371_c), EC 4.1.1.19
   L-Arginine + H+ <-> Agmatine + CO2  (cytosol)
   Genes: bvu:BVU_1337

25. AGMATINE-DEIMINASE-RXN (rxn30602_c), EC 3.5.3.12
   H2O + Agmatine -> NH3 + N-Carbamoylputrescine  (cytosol)
   Genes: bvu:BVU_3224

26. N-Carbamoylputrescine amidohydrolase (rxn00853_c), EC 3.5.1.53
   N-Carbamoylputrescine + H2O + 2 H+ -> Putrescine + CO2 + NH3  (cytosol)
   Genes: bvu:BVU_3223

27. Acetyl-Coa:Putrescine N-Acetyltransferase (rxn00855_c), EC 2.3.1.57
   Acetyl-CoA + Putrescine -> N-Acetylputrescine + CoA + H+  (cytosol)
   Genes: bdo:EL88_07920

28. carbamoyl-phosphate:N2-succinyl-L-ornithine carbamoyltransferase (rxn14372_c), EC 2.1.3.11
   N2-Succinyl-L-ornithine + Carbamoylphosphate -> N-Succinyl-L-citrulline + Phosphate + H+  (cytosol)
   Genes: bvu:BVU_0551

29. L-erythro-4-Hydroxyglutamate:NAD+ oxidoreductase (rxn03424_c), EC 1.5.1.12, 1.5.99.8
   4-Hydroxy-L-glutamate + NADH + 2 H+ <-> L-4-Hydroxyglutamatesemialdehyde + H2O + NAD  (cytosol)
   Genes: bvu:BVU_3604

Genes: bvu:BVU_3537, bvu:BVU_0589, cari:FNU76_12380, stea:C0679_12940, pbut:DTO10_22660, bvu:BVU_0761, bvu:BVU_1338, lib:E4T55_13080, sfu:Sfum_0989, bvu:BVU_1483, bvu:BVU_3223, bvu:BVU_0553, bvu:BVU_0590, lagg:B0E33_10030, vei:Veis_0353, bdo:EL88_07920, bvu:BVU_0144, bvu:BVU_3865, metf:CFE53_03530, pgt:PGTDC60_0506, ndp:E2C04_14660, bdo:EL88_04130, loki:Lokiarch_40350, bdo:EL88_22315, bvu:BVU_1337, bvu:BVU_0551, bvu:BVU_3224, bvu:BVU_0552, bvu:BVU_3604